Pathway: Metabolic pathways - Shinella oryzae (part 6 of 6)
KEGG pathway soj01100
Organism: Shinella oryzae (Prokaryotes > Bacteria > Alphaproteobacteria > Shinella)
Projected from a reference pathway through KEGG orthologs, so not all of it need apply to this organism.
Only part of this genome's gene assignments is listed here.

Further reactions
  2-Oxohept-3-enedioate <=> 2,4-Dihydroxyhept-2-enedioate. 2-Oxohept-3-enedioate + H2O <=> 2,4-Dihydroxyhept-2-enedioate (R04132, EC 4.2.1.-). Catalysed by 2-oxo-hept-3-ene-1,7-dioate hydratase: hpaH.
  Formaldehyde <=> Formate. Formaldehyde + NAD+ + H2O <=> Formate + NADH + H+ (R00604, EC 1.2.1.46). Catalysed by glutathione-independent formaldehyde dehydrogenase: fdhA (K6301_03180).
  S-(Hydroxymethyl)glutathione <=> S-Formylglutathione. S-(Hydroxymethyl)glutathione + NAD+ <=> S-Formylglutathione + NADH + H+ (R06983, EC 1.1.1.284). Catalysed by S-(hydroxymethyl)glutathione dehydrogenase / alcohol dehydrogenase: K6301_06170.
  S-Formylglutathione <=> Formate. S-Formylglutathione + H2O <=> Formate + Glutathione (R00527, EC 3.1.2.12). Catalysed by S-formylglutathione hydrolase: fghA (K6301_06150).
  Methylamine <=> N-Methyl-L-glutamate. Methylamine + L-Glutamate <=> Ammonia + N-Methyl-L-glutamate (R01586, EC 2.1.1.21). Catalysed by methylamine---glutamate N-methyltransferase subunit C: K6301_16510.
  N-Methyl-L-glutamate <=> Formaldehyde. N-Methyl-L-glutamate + Acceptor + H2O <=> L-Glutamate + Formaldehyde + Reduced acceptor (R00609, EC 1.5.99.5). Catalysed by methylglutamate dehydrogenase subunit D: K6301_11205.
  Molybdoenzyme molybdenum cofactor <=> Guanylyl molybdenum cofactor. Molybdoenzyme molybdenum cofactor + GTP <=> Guanylyl molybdenum cofactor + Diphosphate (R11581, EC 2.7.7.77). Catalysed by molybdenum cofactor guanylyltransferase: mobA (K6301_08160).
  Propanoate <=> Propanoyl-CoA. Acetyl-CoA + Propanoate <=> Acetate + Propanoyl-CoA (R00928, EC 2.8.3.1). Catalysed by propionate CoA-transferase: K6301_16665.
  D-Tagatose 1,6-bisphosphate <=> D-Glyceraldehyde 3-phosphate. D-Tagatose 1,6-bisphosphate <=> Glycerone phosphate + D-Glyceraldehyde 3-phosphate (R01069, EC 4.1.2.40). Catalysed by tagatose 1,6-diphosphate aldolase: K6301_22775.
  D-Tagatose 6-phosphate <=> D-Fructose 6-phosphate (R11623, EC 5.1.3.40). Catalysed by D-tagatose 6-phosphate 4-epimerase: K6301_23660.
  myo-Inositol 4-phosphate <=> myo-Inositol. myo-Inositol 4-phosphate + H2O <=> myo-Inositol + Orthophosphate (R01186, EC 3.1.3.25). Catalysed by myo-inositol-1(or 4)-monophosphatase: K6301_02430.
  Glycerone <=> Glycerone phosphate. Phosphoenolpyruvate + Glycerone <=> Pyruvate + Glycerone phosphate (R01012, EC 2.7.1.121). Catalysed by phosphoenolpyruvate---glycerone phosphotransferase subunit DhaK: K6301_16280, K6301_16415, K6301_21885; phosphoenolpyruvate---glycerone phosphotransferase subunit DhaL: K6301_16285, K6301_16420, dhaL (K6301_21900).
  N-Carbamoylputrescine <=> Putrescine. N-Carbamoylputrescine + H2O <=> Putrescine + CO2 + Ammonia (R01152, EC 3.5.1.53). Catalysed by N-carbamoylputrescine amidase: aguB (K6301_18245).
  4-Aminobutyraldehyde <=> 4-Aminobutanoate. 4-Aminobutyraldehyde + NADP+ + H2O <=> 4-Aminobutanoate + NADPH + H+ (R01986, EC 1.2.1.3). Catalysed by aldehyde dehydrogenase (NAD+): K6301_19200.
  4-Aminobutyraldehyde <=> 4-Aminobutanoate. 4-Aminobutyraldehyde + NAD+ + H2O <=> 4-Aminobutanoate + NADH + H+ (R02549, EC 1.2.1.3). Catalysed by aldehyde dehydrogenase (NAD+): K6301_19200.
  3,4-Dihydroxymandelaldehyde <=> 3,4-Dihydroxyphenylethyleneglycol. 3,4-Dihydroxyphenylethyleneglycol + NAD+ <=> 3,4-Dihydroxymandelaldehyde + NADH + H+ (R04880, EC 1.1.1.1). Catalysed by alcohol dehydrogenase: K6301_03545; S-(hydroxymethyl)glutathione dehydrogenase / alcohol dehydrogenase: K6301_06170.
  Creatinine <=> N-Methylhydantoin. Creatinine + H2O <=> N-Methylhydantoin + Ammonia (R02922, EC 3.5.4.21). Catalysed by cytosine/creatinine deaminase: K6301_16825.
  N-Methylhydantoin <=> N-Carbamoylsarcosine. ATP + N-Methylhydantoin + 2 H2O <=> ADP + Orthophosphate + N-Carbamoylsarcosine (R03187, EC 3.5.2.14). Catalysed by N-methylhydantoinase B: K6301_16465, K6301_21805.
  L-Glutamate 5-semialdehyde <=> L-Glutamate. L-Glutamate 5-semialdehyde + NAD+ + H2O <=> L-Glutamate + NADH + H+ (R00245, EC 1.2.1.88). Catalysed by RHH-type transcriptional regulator, proline utilization regulon repressor / proline dehydrogenase / delta 1-pyrroline-5-carboxylate dehydrogenase: putA.
  3'-Phosphoadenylyl sulfate <=> Adenylyl sulfate. 3'-Phosphoadenylyl sulfate + H2O <=> Adenylyl sulfate + Orthophosphate (R00508, EC 3.1.3.7). Catalysed by 3'(2'), 5'-bisphosphate nucleotidase: cysQ (K6301_11225).
  Parapyruvate <=> Pyruvate. Parapyruvate <=> 2 Pyruvate (R00008, EC 4.1.3.17). Catalysed by 4-hydroxy-4-methyl-2-oxoglutarate aldolase: K6301_20560.
  Galactitol <=> D-Tagatose. Galactitol + NAD+ <=> D-Tagatose + NADH + H+ (R02928, EC 1.1.1.16). Catalysed by galactitol 2-dehydrogenase / sorbitol dehydrogenase: K6301_23645.
  D-Tagatose <=> D-Tagatose 6-phosphate. ATP + D-Tagatose <=> ADP + D-Tagatose 6-phosphate (R02927, EC 2.7.1.101). Catalysed by tagatose kinase: K6301_23655.
  D-Galactose <=> D-Galactono-1,4-lactone. D-Galactose + NAD+ <=> D-Galactono-1,4-lactone + NADH + H+ (R01094, EC 1.1.1.48). Catalysed by D-galactose 1-dehydrogenase: K6301_04790; galactose dehydrogenase: K6301_02500.
  D-Galactose <=> D-Galactono-1,4-lactone. D-Galactose + NADP+ <=> D-Galactono-1,4-lactone + NADPH + H+ (R01097, EC 1.1.1.120, 1.1.1.48). Catalysed by D-galactose 1-dehydrogenase: K6301_04790; galactose dehydrogenase: K6301_02500.
  UDP-L-arabinose <=> UDP-L-arabinofuranose (R09009, EC 5.4.99.9). Catalysed by UDP-galactopyranose mutase: glf.
  sn-Glycerol 3-phosphate <=> Glycerone phosphate. sn-Glycerol 3-phosphate + NAD+ <=> Glycerone phosphate + NADH + H+ (R00842, EC 1.1.1.94). Catalysed by glycerol-3-phosphate dehydrogenase (NAD(P)+): K6301_13705.
  sn-Glycerol 3-phosphate <=> Glycerone phosphate. sn-Glycerol 3-phosphate + NADP+ <=> Glycerone phosphate + NADPH + H+ (R00844, EC 1.1.1.94). Catalysed by glycerol-3-phosphate dehydrogenase (NAD(P)+): K6301_13705.
  sn-Glycerol 3-phosphate <=> Glycerol. ATP + Glycerol <=> ADP + sn-Glycerol 3-phosphate (R00847, EC 2.7.1.30). Catalysed by glycerol kinase: glpK (K6301_10615).
  sn-Glycerol 3-phosphate <=> 1-Acyl-sn-glycerol 3-phosphate. Acyl phosphate + sn-Glycerol 3-phosphate <=> 1-Acyl-sn-glycerol 3-phosphate + Orthophosphate (R12241, EC 2.3.1.275). Catalysed by acyl phosphate:glycerol-3-phosphate acyltransferase: plsY (K6301_05610).
  N-Acetyl-D-glucosamine 6-phosphate <=> D-Glucosamine 6-phosphate. N-Acetyl-D-glucosamine 6-phosphate + H2O <=> D-Glucosamine 6-phosphate + Acetate (R02059, EC 3.5.1.25). Catalysed by N-acetylglucosamine-6-phosphate deacetylase: nagA (K6301_09115).
  N-Acetyl-D-glucosamine 6-phosphate <=> N-Acetyl-D-mannosamine 6-phosphate (R02087, EC 5.1.3.9). Catalysed by N-acylglucosamine-6-phosphate 2-epimerase: K6301_21950; N-acetylmannosamine-6-phosphate 2-epimerase / N-acetylmannosamine kinase: K6301_21955.
  N-Acetyl-D-glucosamine 6-phosphate <=> N-Acetylmuramic acid 6-phosphate. (R)-Lactate + N-Acetyl-D-glucosamine 6-phosphate <=> N-Acetylmuramic acid 6-phosphate + H2O (R08555, EC 4.2.1.126). Catalysed by N-acetylmuramic acid 6-phosphate etherase: K6301_09095.
  5-Dehydro-4-deoxy-D-glucuronate <=> (4S)-4,6-Dihydroxy-2,5-dioxohexanoate (R04383, EC 5.3.1.17). Catalysed by 4-deoxy-L-threo-5-hexosulose-uronate ketol-isomerase: kduI (K6301_22340).
  CDP-diacylglycerol <=> Phosphatidylglycerophosphate. CDP-diacylglycerol + sn-Glycerol 3-phosphate <=> CMP + Phosphatidylglycerophosphate (R01801, EC 2.7.8.5). Catalysed by CDP-diacylglycerol---glycerol-3-phosphate 3-phosphatidyltransferase: pgsA (K6301_04875).
  D-Glucose 6-phosphate <=> D-Glucose. ATP + D-Glucose <=> ADP + D-Glucose 6-phosphate (R00299, EC 2.7.1.2). Catalysed by glucokinase: K6301_15465; glucokinase: K6301_17110.
  D-Glucose 6-phosphate <=> D-Fructose 6-phosphate (R00771, EC 5.3.1.9). Catalysed by glucose-6-phosphate isomerase: pgi; glucose-6-phosphate isomerase, archaeal: K6301_16995.
  D-Ornithine <=> 5-Amino-2-oxopentanoic acid. D-Ornithine + 2-Oxo acid <=> 5-Amino-2-oxopentanoic acid + D-Amino acid (R02459, EC 2.6.1.21). Catalysed by D-alanine transaminase: K6301_23355.
  Glutathione <=> Cys-Gly. Glutathione + H2O <=> Cys-Gly + L-Glutamate (R00494, EC 3.4.19.13). Catalysed by gamma-glutamyltranspeptidase / glutathione hydrolase: ggt (K6301_05235), ggt (K6301_22380).
  Cys-Gly <=> Glycine + L-Cysteine. Cys-Gly + H2O <=> L-Cysteine + Glycine (R00899, EC 3.4.11.1, 3.4.11.2). Catalysed by leucyl aminopeptidase: K6301_15515; aminopeptidase N: pepN (K6301_04090).
  Glutathione <=> (5-L-Glutamyl)-L-amino acid. Glutathione + L-Amino acid <=> Cys-Gly + (5-L-Glutamyl)-L-amino acid (R01262, EC 2.3.2.2). Catalysed by gamma-glutamyltranspeptidase / glutathione hydrolase: ggt.
  Glutathione <=> R-S-Glutathione. RX + Glutathione <=> Halide + R-S-Glutathione (R03522, EC 2.5.1.18). Catalysed by glutathione S-transferase: K6301_03330, K6301_04900, K6301_14170, K6301_16050, K6301_19285, K6301_23115.
  R-S-Glutathione <=> R-S-Cysteinylglycine. R-S-Glutathione + H2O <=> R-S-Cysteinylglycine + L-Glutamate (R03916, EC 2.3.2.2). Catalysed by gamma-glutamyltranspeptidase / glutathione hydrolase: ggt.
  R-S-Cysteinylglycine <=> S-Substituted L-cysteine. R-S-Cysteinylglycine + H2O <=> S-Substituted L-cysteine + Glycine (R04951, EC 3.4.11.1, 3.4.11.2). Catalysed by leucyl aminopeptidase: K6301_15515; aminopeptidase N: pepN.
  Glutathione disulfide <=> Glutathione. 2 Glutathione + NADP+ <=> Glutathione disulfide + NADPH + H+ (R00115, EC 1.8.1.7). Catalysed by glutathione reductase (NADPH): gor (K6301_08055).
  L-Fuculose 1-phosphate <=> Glycerone phosphate. L-Fuculose 1-phosphate <=> Glycerone phosphate + (S)-Lactaldehyde (R02262, EC 4.1.2.17). Catalysed by L-fuculose-phosphate aldolase: K6301_22985.
  Nitroalkane <=> Nitrite. Ethylnitronate + Oxygen + Reduced FMN <=> Acetaldehyde + Nitrite + FMN + H2O (R00025, EC 1.13.12.16). Catalysed by nitronate monooxygenase: K6301_00700.
  Peptide <=> L-Proline. Peptide + H2O <=> L-Proline + Peptide (R00135, EC 3.4.11.5). Catalysed by proline iminopeptidase: pip (K6301_04570).
  4-Carboxy-4-hydroxy-2-oxoadipate <=> Oxaloacetate. 4-Carboxy-4-hydroxy-2-oxoadipate <=> Oxaloacetate + Pyruvate (R00350, EC 4.1.3.17). Catalysed by 4-hydroxy-4-methyl-2-oxoglutarate aldolase: K6301_20560.
  Nitrile <=> Ammonia. Nitrile + 2 H2O <=> Carboxylate + Ammonia (R00540, EC 3.5.5.1). Catalysed by nitrilase: K6301_24465.
  L-Asparagine <=> L-Aspartate. ATP + L-Aspartate + L-Glutamine + H2O <=> AMP + Diphosphate + L-Asparagine + L-Glutamate (R00578, EC 6.3.5.4). Catalysed by asparagine synthase (glutamine-hydrolysing): asnB (K6301_03105).
  ITP <=> IMP. ITP + H2O <=> IMP + Diphosphate (R00720, EC 3.6.1.66). Catalysed by XTP/dITP diphosphohydrolase: rdgB; nucleoside triphosphate diphosphatase: mazG.
  ITP <=> IDP. ATP + IDP <=> ADP + ITP (R00722, EC 2.7.4.6). Catalysed by nucleoside-diphosphate kinase: ndk.
  Ethanol <=> Acetaldehyde. Ethanol + NAD+ <=> Acetaldehyde + NADH + H+ (R00754, EC 1.1.1.1). Catalysed by alcohol dehydrogenase: K6301_03545; S-(hydroxymethyl)glutathione dehydrogenase / alcohol dehydrogenase: K6301_06170.
  D-Sorbitol <=> D-Fructose. D-Sorbitol + NAD+ <=> D-Fructose + NADH + H+ (R00875, EC 1.1.1.-). Catalysed by galactitol 2-dehydrogenase / sorbitol dehydrogenase: K6301_23645.
  Acyl-[acyl-carrier protein] <=> trans-2,3-Dehydroacyl-[acyl-carrier protein]. Acyl-[acyl-carrier protein] + NADP+ <=> trans-2,3-Dehydroacyl-[acyl-carrier protein] + NADPH + H+ (R01404, EC 1.3.1.10). Catalysed by enoyl-[acyl-carrier protein] reductase I: fabI.
  5-Methylcytosine <=> Thymine. 5-Methylcytosine + H2O <=> Thymine + Ammonia (R01411, EC 3.5.4.1). Catalysed by cytosine/creatinine deaminase: K6301_16825.
  D-Xylose <=> D-Xylulose (R01432, EC 5.3.1.5). Catalysed by xylose isomerase: xylA.
  Cob(I)alamin <=> Cobamide coenzyme. ATP + Cob(I)alamin <=> Triphosphate + Cobamide coenzyme (R01492, EC 2.5.1.17). Catalysed by cob(I)alamin adenosyltransferase: cobO.
  Deoxycytidine <=> dCMP. dCMP + H2O <=> Deoxycytidine + Orthophosphate (R01664, EC 3.1.3.5, 3.1.3.89). Catalysed by 5'/3'-nucleotidase: surE; 5'-nucleotidase: K6301_04510.
  Pyridoxal <=> Pyridoxamine. Pyridoxamine + H2O + Oxygen <=> Pyridoxal + Ammonia + Hydrogen peroxide (R01710, EC 1.4.3.5). Catalysed by pyridoxamine 5'-phosphate oxidase: pdxH.
  Pyridoxal <=> Pyridoxine. Pyridoxine + Oxygen <=> Pyridoxal + Hydrogen peroxide (R01711, EC 1.4.3.5). Catalysed by pyridoxamine 5'-phosphate oxidase: pdxH.
  (R)-S-Lactoylglutathione <=> (R)-Lactate. (R)-S-Lactoylglutathione + H2O <=> Glutathione + (R)-Lactate (R01736, EC 3.1.2.6). Catalysed by hydroxyacylglutathione hydrolase: gloB (K6301_13250).
  O-Acetyl-L-homoserine <=> L-Homoserine. Acetyl-CoA + L-Homoserine <=> CoA + O-Acetyl-L-homoserine (R01776, EC 2.3.1.31). Catalysed by homoserine O-succinyltransferase/O-acetyltransferase: metA.
  D-Glucosamine <=> D-Glucosamine 6-phosphate. ATP + D-Glucosamine <=> ADP + D-Glucosamine 6-phosphate (R01961, EC 2.7.1.8). Catalysed by glucosamine kinase: K6301_09100.
  Imidazole-4-acetaldehyde <=> Imidazole-4-acetate. Imidazole-4-acetaldehyde + NAD+ + H2O <=> Imidazole-4-acetate + NADH + H+ (R04065, EC 1.2.1.3). Catalysed by aldehyde dehydrogenase (NAD+): K6301_19200.
  (S)-Lactaldehyde <=> (S)-Lactate. (S)-Lactaldehyde + NAD+ + H2O <=> (S)-Lactate + NADH + H+ (R01446, EC 1.2.1.22). Catalysed by lactaldehyde dehydrogenase / glycolaldehyde dehydrogenase: aldA.
  Nicotinamide-beta-riboside <=> Nicotinamide. Nicotinamide-beta-riboside + Orthophosphate <=> Nicotinamide + alpha-D-Ribose 1-phosphate (R02294, EC 2.4.2.1). Catalysed by purine-nucleoside phosphorylase: K6301_15610.
  Nicotinamide-beta-riboside <=> Nicotinamide D-ribonucleotide. Nicotinamide D-ribonucleotide + H2O <=> Nicotinamide-beta-riboside + Orthophosphate (R02323, EC 3.1.3.5). Catalysed by 5'/3'-nucleotidase: surE.
  Nicotinamide D-ribonucleotide <=> NAD+. NAD+ + H2O <=> AMP + Nicotinamide D-ribonucleotide (R00103, EC 3.6.1.22, 3.6.1.9). Catalysed by NAD+ diphosphatase: nudC; nucleoside triphosphate diphosphatase: mazG.
  L-Rhamnose <=> L-Rhamnulose (R02437, EC 5.3.1.14). Catalysed by L-rhamnose isomerase / sugar isomerase: rhaI (K6301_22175).
  Deoxyuridine <=> dUMP. dUMP + H2O <=> Deoxyuridine + Orthophosphate (R02102, EC 3.1.3.5, 3.1.3.89). Catalysed by 5'/3'-nucleotidase: surE; 5'-nucleotidase: K6301_04510.
  Deoxyuridine <=> Uracil. Deoxyuridine + Orthophosphate <=> Uracil + 2-Deoxy-D-ribose 1-phosphate (R02484, EC 2.4.2.4, 2.4.2.1). Catalysed by thymidine phosphorylase: deoA; purine-nucleoside phosphorylase: K6301_15610.
  beta-D-Fructose 6-phosphate <=> alpha-D-Glucose 6-phosphate. alpha-D-Glucose 6-phosphate <=> beta-D-Fructose 6-phosphate (R02740, EC 5.3.1.9). Catalysed by glucose-6-phosphate isomerase: pgi; glucose-6-phosphate isomerase, archaeal: K6301_16995.
  2-Deoxy-D-ribose 5-phosphate <=> D-Glyceraldehyde 3-phosphate. 2-Deoxy-D-ribose 5-phosphate <=> D-Glyceraldehyde 3-phosphate + Acetaldehyde (R01066, EC 4.1.2.4). Catalysed by deoxyribose-phosphate aldolase: deoC (K6301_16965), deoC (K6301_21015).
  3-Oxoacyl-[acyl-carrier protein] <=> (3R)-3-Hydroxyacyl-[acyl-carrier protein]. (3R)-3-Hydroxyacyl-[acyl-carrier protein] + NADP+ <=> 3-Oxoacyl-[acyl-carrier protein] + NADPH + H+ (R02767, EC 1.1.1.100). Catalysed by 3-oxoacyl-[acyl-carrier protein] reductase: K6301_13040, K6301_18180, K6301_21740.
  (3R)-3-Hydroxyacyl-[acyl-carrier protein] <=> trans-2,3-Dehydroacyl-[acyl-carrier protein]. (3R)-3-Hydroxyacyl-[acyl-carrier protein] <=> trans-2,3-Dehydroacyl-[acyl-carrier protein] + H2O (R10208, EC 4.2.1.59). Catalysed by 3-hydroxyacyl-[acyl-carrier protein] dehydratase / trans-2-decenoyl-[acyl-carrier protein] isomerase: fabA.
  UDP-N-acetylmuramoyl-L-alanine <=> UDP-N-acetylmuramoyl-L-alanyl-D-glutamate. ATP + UDP-N-acetylmuramoyl-L-alanine + D-Glutamate <=> ADP + Orthophosphate + UDP-N-acetylmuramoyl-L-alanyl-D-glutamate (R02783, EC 6.3.2.9). Catalysed by UDP-N-acetylmuramoylalanine--D-glutamate ligase: murD (K6301_09280).
  UDP-N-acetylmuramoyl-L-alanyl-gamma-D-glutamyl-L-lysine <=> UDPMurNAc(oyl-L-Ala-D-gamma-Glu-L-Lys-D-Ala-D-Ala). ATP + UDP-N-acetylmuramoyl-L-alanyl-gamma-D-glutamyl-L-lysine + D-Alanyl-D-alanine <=> ADP + Orthophosphate + UDPMurNAc(oyl-L-Ala-D-gamma-Glu-L-Lys-D-Ala-D-Ala) (R04573, EC 6.3.2.10). Catalysed by UDP-N-acetylmuramoyl-tripeptide--D-alanyl-D-alanine ligase: K6301_09290.
  UDPMurNAc(oyl-L-Ala-D-gamma-Glu-L-Lys-D-Ala-D-Ala) <=> MurAc(oyl-L-Ala-D-gamma-Glu-L-Lys-D-Ala-D-Ala)-diphospho-undecaprenol. UDPMurNAc(oyl-L-Ala-D-gamma-Glu-L-Lys-D-Ala-D-Ala) + di-trans,poly-cis-Undecaprenyl phosphate <=> UMP + MurAc(oyl-L-Ala-D-gamma-Glu-L-Lys-D-Ala-D-Ala)-diphospho-undecaprenol (R05629, EC 2.7.8.13). Catalysed by phospho-N-acetylmuramoyl-pentapeptide-transferase: mraY.
  MurAc(oyl-L-Ala-D-gamma-Glu-L-Lys-D-Ala-D-Ala)-diphospho-undecaprenol <=> Undecaprenyl-diphospho-N-acetylmuramoyl-(N-acetylglucosamine)-L-alanyl-gamma-D-glutamyl-L-lysyl-D-alanyl-D-alanine. MurAc(oyl-L-Ala-D-gamma-Glu-L-Lys-D-Ala-D-Ala)-diphospho-undecaprenol + UDP-N-acetyl-alpha-D-glucosamine <=> Undecaprenyl-diphospho-N-acetylmuramoyl-(N-acetylglucosamine)-L-alanyl-gamma-D-glutamyl-L-lysyl-D-alanyl-D-alanine + UDP (R05662, EC 2.4.1.227). Catalysed by UDP-N-acetylglucosamine--N-acetylmuramyl-(pentapeptide) pyrophosphoryl-undecaprenol N-acetylglucosamine transferase: murG.
  XTP <=> Xanthosine 5'-phosphate. XTP + H2O <=> Xanthosine 5'-phosphate + Diphosphate (R02720, EC 3.6.1.66). Catalysed by XTP/dITP diphosphohydrolase: rdgB.
  Pantetheine <=> Pantetheine 4'-phosphate. ATP + Pantetheine <=> ADP + Pantetheine 4'-phosphate (R02971, EC 2.7.1.33). Catalysed by type I pantothenate kinase: coaA.
  UDP-N-acetylmuramoyl-L-alanine <=> UDP-N-acetylmuramate. ATP + UDP-N-acetylmuramate + L-Alanine <=> ADP + Orthophosphate + UDP-N-acetylmuramoyl-L-alanine (R03193, EC 6.3.2.8). Catalysed by UDP-N-acetylmuramate--alanine ligase: murC (K6301_09265).
  4-Trimethylammoniobutanal <=> 4-Trimethylammoniobutanoate. 4-Trimethylammoniobutanal + NAD+ + H2O <=> 4-Trimethylammoniobutanoate + NADH + H+ (R03283, EC 1.2.1.3). Catalysed by aldehyde dehydrogenase (NAD+): K6301_19200.
  2-Carboxy-2,5-dihydro-5-oxofuran-2-acetate <=> 3-Carboxy-cis,cis-muconate (R03307, EC 5.5.1.2). Catalysed by 3-carboxy-cis,cis-muconate cycloisomerase: K6301_12810.
  3-Carboxy-cis,cis-muconate <=> 3,4-Dihydroxybenzoate. 3,4-Dihydroxybenzoate + Oxygen <=> 3-Carboxy-cis,cis-muconate (R01631, EC 1.13.11.3). Catalysed by protocatechuate 3,4-dioxygenase, alpha subunit: pcaG (K6301_12805); protocatechuate 3,4-dioxygenase, beta subunit: pcaH (K6301_12800).
  2-Carboxy-2,5-dihydro-5-oxofuran-2-acetate <=> 2-Oxo-2,3-dihydrofuran-5-acetate. 2-Carboxy-2,5-dihydro-5-oxofuran-2-acetate <=> 2-Oxo-2,3-dihydrofuran-5-acetate + CO2 (R03470, EC 4.1.1.44). Catalysed by 4-carboxymuconolactone decarboxylase: pcaC (K6301_12795), K6301_24055.
  3'-AMP <=> Adenosine. 3'-AMP + H2O <=> Adenosine + Orthophosphate (R01562, EC 3.1.3.6). Catalysed by 5'/3'-nucleotidase: surE.
  3'-UMP <=> Uridine. 3'-UMP + H2O <=> Uridine + Orthophosphate (R01877, EC 3.1.3.6). Catalysed by 5'/3'-nucleotidase: surE.
  Carbamate <=> Carbamoyl phosphate. ATP + Carbamate <=> ADP + Carbamoyl phosphate (R01395, EC 6.3.5.5). Catalysed by carbamoyl-phosphate synthase large subunit: carB; carbamoyl-phosphate synthase small subunit: carA.
  2-Dehydro-3-deoxy-L-fuconate <=> L-Fuconate. L-Fuconate <=> 2-Dehydro-3-deoxy-L-fuconate + H2O (R03688, EC 4.2.1.68). Catalysed by L-fuconate dehydratase: K6301_17855.
  Phylloquinone <=> Phylloquinol. Phylloquinone + NADH + H+ <=> Phylloquinol + NAD+ (R03816, EC 1.6.5.2). Catalysed by NAD(P)H dehydrogenase (quinone): wrbA.
  Glutaminyl-tRNA <=> L-Glutamyl-tRNA(Gln). Glutaminyl-tRNA + L-Glutamate + Orthophosphate + ADP <=> L-Glutamyl-tRNA(Gln) + L-Glutamine + ATP + H2O (R03905, EC 6.3.5.7). Catalysed by aspartyl-tRNA(Asn)/glutamyl-tRNA(Gln) amidotransferase subunit B: gatB (K6301_05705); aspartyl-tRNA(Asn)/glutamyl-tRNA(Gln) amidotransferase subunit C: gatC (K6301_05655).
  3'-CMP <=> Cytidine. 3'-CMP + H2O <=> Cytidine + Orthophosphate (R02370, EC 3.1.3.6). Catalysed by 5'/3'-nucleotidase: surE.
  2-Hydroxyglutarate <=> 2-Hydroxyglutaryl-CoA. Acetyl-CoA + 2-Hydroxyglutarate <=> Acetate + 2-Hydroxyglutaryl-CoA (R04000, EC 2.8.3.12). Catalysed by glutaconate CoA-transferase, subunit A: K6301_16260.
  3-Hydroxyisovaleryl-CoA <=> 3-Methylcrotonyl-CoA. 3-Hydroxyisovaleryl-CoA <=> 3-Methylcrotonyl-CoA + H2O (R04137, EC 4.2.1.17). Catalysed by enoyl-CoA hydratase: K6301_16205.
  (2S,3S)-3-Hydroxy-2-methylbutanoyl-CoA <=> 2-Methylbut-2-enoyl-CoA. (2S,3S)-3-Hydroxy-2-methylbutanoyl-CoA <=> 2-Methylbut-2-enoyl-CoA + H2O (R04204, EC 4.2.1.17). Catalysed by enoyl-CoA hydratase: K6301_16205.
  5-Hydroxyindoleacetaldehyde <=> 5-Hydroxyindoleacetate. 5-Hydroxyindoleacetaldehyde + NAD+ + H2O <=> 5-Hydroxyindoleacetate + H+ + NADH (R04903, EC 1.2.1.3). Catalysed by aldehyde dehydrogenase (NAD+): K6301_19200.
  L-Selenomethionine <=> Selenomethionyl-tRNA(Met). ATP + L-Selenomethionine + tRNA(Met) <=> AMP + Diphosphate + Selenomethionyl-tRNA(Met) (R04773, EC 6.1.1.10). Catalysed by methionyl-tRNA synthetase: metG (K6301_06805).
  Guanosine 3'-phosphate <=> Guanosine. Guanosine 3'-phosphate + H2O <=> Guanosine + Orthophosphate (R02148, EC 3.1.3.6). Catalysed by 5'/3'-nucleotidase: surE.
  trans-3-Chloroacrylic acid <=> trans-3-Chloroallyl aldehyde. trans-3-Chloroallyl aldehyde + H2O <=> trans-3-Chloroacrylic acid + 2 H+ (R05237, EC 1.2.1.3). Catalysed by aldehyde dehydrogenase (NAD+): K6301_19200.
  trans-3-Chloroallyl aldehyde <=> trans-3-Chloro-2-propene-1-ol. trans-3-Chloro-2-propene-1-ol + NAD+ <=> trans-3-Chloroallyl aldehyde + NADH + H+ (R05233, EC 1.1.1.1). Catalysed by alcohol dehydrogenase: K6301_03545; S-(hydroxymethyl)glutathione dehydrogenase / alcohol dehydrogenase: K6301_06170.
  cis-3-Chloroacrylic acid <=> cis-3-Chloroallyl aldehyde. cis-3-Chloroallyl aldehyde + H2O <=> cis-3-Chloroacrylic acid + 2 H+ (R05238, EC 1.2.1.3). Catalysed by aldehyde dehydrogenase (NAD+): K6301_19200.
  cis-3-Chloroallyl aldehyde <=> cis-3-Chloro-2-propene-1-ol. cis-3-Chloro-2-propene-1-ol + NAD+ <=> cis-3-Chloroallyl aldehyde + NADH + H+ (R05234, EC 1.1.1.1). Catalysed by alcohol dehydrogenase: K6301_03545; S-(hydroxymethyl)glutathione dehydrogenase / alcohol dehydrogenase: K6301_06170.
  Chloroacetic acid <=> Chloroacetaldehyde. Chloroacetaldehyde + NAD+ + H2O <=> Chloroacetic acid + NADH + H+ (R05286, EC 1.2.1.3). Catalysed by aldehyde dehydrogenase (NAD+): K6301_19200.
  Chloroacetic acid <=> Glycolate. Chloroacetic acid + H2O <=> Glycolate + Hydrochloric acid (R05287, EC 3.8.1.2). Catalysed by 2-haloacid dehalogenase: K6301_03530.
  Cobalt-precorrin 3 <=> Cobalt-precorrin 4. Cobalt-precorrin 3 + S-Adenosyl-L-methionine <=> Cobalt-precorrin 4 + S-Adenosyl-L-homocysteine (R05809, EC 2.1.1.131). Catalysed by precorrin-3B C17-methyltransferase / cobalt-factor III methyltransferase: K6301_14330.
  1D-chiro-Inositol <=> 1-Keto-D-chiro-inositol. 1D-chiro-Inositol + NAD+ <=> 1-Keto-D-chiro-inositol + NADH + H+ (R09951, EC 1.1.1.369). Catalysed by myo-inositol 2-dehydrogenase / D-chiro-inositol 1-dehydrogenase: iolG.
  Biotin sulfoxide <=> Biotin. Biotin sulfoxide + NADPH + H+ <=> Biotin + NADP+ + H2O (R10127, EC 1.-.-.-). Catalysed by biotin/methionine sulfoxide reductase: K6301_20545.
  gamma-L-Glutamyl-L-2-aminobutyrate <=> Ophthalmate. ATP + gamma-L-Glutamyl-L-2-aminobutyrate + Glycine <=> ADP + Orthophosphate + Ophthalmate (R10994, EC 6.3.2.3). Catalysed by glutathione synthase: gshB.
  Acyl-[acyl-carrier protein] <=> Acyl phosphate. Acyl-[acyl-carrier protein] + Orthophosphate <=> Acyl phosphate + Acyl-carrier protein (R12240, EC 2.3.1.274). Catalysed by phosphate acyltransferase: plsX (K6301_05060).
  Acyl-[acyl-carrier protein] + Malonyl-[acyl-carrier protein] <=> 3-Oxoacyl-[acyl-carrier protein] + CO2 + Acyl-carrier protein (R02768, EC 2.3.1.41). Catalysed by 3-oxoacyl-[acyl-carrier-protein] synthase I: fabB.

Other genes on the map
  ccoN (K6301_08480): cytochrome-c oxidase, cbb3-type subunit I [K00404; EC 7.1.1.9]
  ccoO (K6301_08475): cytochrome-c oxidase, cbb3-type subunit II [K00405]
  ccoP (K6301_08465): cytochrome-c oxidase, cbb3-type subunit III [K00406]
  K6301_08470: CcoQ/FixQ family Cbb3-type cytochrome c oxidase assembly chaperone [K00407]
  petA (K6301_10230): ubiquinol-cytochrome c reductase iron-sulfur subunit [K00411; EC 7.1.1.8]
  K6301_10225: cytochrome b N-terminal domain-containing protein [K00412]
  K6301_10220: cytochrome c1 [K00413]
  K6301_02545: F0F1 ATP synthase subunit A [K02108]
  K6301_02555: F0F1 ATP synthase subunit B [K02109]
  K6301_02560: F0F1 ATP synthase subunit B [K02109]
  K6301_02550: F0F1 ATP synthase subunit C [K02110]
  atpA (K6301_13565): F0F1 ATP synthase subunit alpha [K02111; EC 7.1.2.2, 7.2.2.1]
  atpD (K6301_13555): F0F1 ATP synthase subunit beta [K02112; EC 7.1.2.2, 7.2.2.1]
  K6301_13570: F0F1 ATP synthase subunit delta [K02113]
  K6301_13550: F0F1 ATP synthase subunit epsilon [K02114]
  K6301_13560: F0F1 ATP synthase subunit gamma [K02115]
  K6301_02840: cytochrome c oxidase assembly protein [K02258]
  ctaD (K6301_02825): cytochrome c oxidase subunit I [K02274; EC 7.1.1.9]
  coxB (K6301_02820): cytochrome c oxidase subunit II [K02275; EC 7.1.1.9]
  K6301_02845: cytochrome c oxidase subunit 3 [K02276; EC 7.1.1.9]
  cyoC (K6301_02050): cytochrome o ubiquinol oxidase subunit III [K02299]
  cyoD (K6301_02055): cytochrome o ubiquinol oxidase subunit IV [K02300]
  K6301_09300: penicillin-binding protein 2 [K03587; EC 3.4.16.4]
  K6301_10710: penicillin-binding protein 2 [K03587; EC 3.4.16.4]
  mtgA (K6301_14165): monofunctional biosynthetic peptidoglycan transglycosylase [K03814; EC 2.4.99.28]
  K6301_20825: NAD(P)/FAD-dependent oxidoreductase [K03885; EC 1.6.5.9]
  K6301_00505: penicillin-binding protein [K05366; EC 2.4.99.28, 3.4.16.4]
  K6301_03785: PBP1A family penicillin-binding protein [K05366; EC 2.4.99.28, 3.4.16.4]
  K6301_05785: penicillin-binding protein 1A [K05366; EC 2.4.99.28, 3.4.16.4]
  pbpC (K6301_01110): penicillin-binding protein 1C [K05367; EC 2.4.99.28]
  K6301_06785: D-alanyl-D-alanine carboxypeptidase [K07258; EC 3.4.16.4]
  K6301_01175: cytochrome c family protein [K08738]
  K6301_10465: cytochrome c family protein [K08738]
  K6301_21145: cytochrome c family protein [K08738]
  ctaD (K6301_18620): cytochrome c oxidase subunit I [K15408; EC 7.1.1.9]

Modules complete in this genome
  Valine/isoleucine biosynthesis, pyruvate => valine / 2-oxobutanoate => isoleucine (M00019)
  Serine biosynthesis, glycerate-3P => serine (M00020)
  Cysteine biosynthesis, serine => cysteine (M00021)
  Shikimate pathway, phosphoenolpyruvate + erythrose-4P => chorismate (M00022)
  Tryptophan biosynthesis, chorismate => tryptophan (M00023)
  Phenylalanine biosynthesis, chorismate => phenylpyruvate => phenylalanine (M00024)
  Histidine biosynthesis, PRPP => histidine (M00026)
  Ornithine biosynthesis, glutamate => ornithine (M00028)
  Pyrimidine degradation, uracil => beta-alanine, thymine => 3-aminoisobutanoate (M00046)
  De novo purine biosynthesis, PRPP + glutamine => IMP (M00048)
  Adenine ribonucleotide biosynthesis, IMP => ADP,ATP (M00049)
  Cytochrome c oxidase, cbb3-type (M00156)
  Polyamine biosynthesis, arginine => ornithine => putrescine (M00134)
  Histidine degradation, histidine => N-formiminoglutamate => glutamate (M00045)
  NADH:quinone oxidoreductase, prokaryotes (M00144)
  Succinate dehydrogenase, prokaryotes (M00149)
  Citrate cycle, first carbon oxidation, oxaloacetate => 2-oxoglutarate (M00010)
  Citrate cycle, second carbon oxidation, 2-oxoglutarate => oxaloacetate (M00011)
  Glyoxylate cycle (M00012)
  Glycolysis, core module involving three-carbon compounds (M00002)
  Pentose phosphate pathway, oxidative phase, glucose-6P => ribulose-5P (M00006)
  Pentose phosphate pathway, non-oxidative phase, fructose-6P => ribose-5P (M00007)
  Entner-Doudoroff pathway, glucose-6P => glyceraldehyde-3P + pyruvate (M00008)
  Proline biosynthesis, glutamate => proline (M00015)
  Lysine biosynthesis, succinyl-DAP pathway, aspartate => lysine (M00016)
  Coenzyme A biosynthesis, pantothenate => CoA (M00120)
  Cytochrome bc1 complex respiratory unit (M00151)
  Cytochrome c oxidase, prokaryotes (M00155)
  UDP-Glc biosynthesis, Glc => UDP-Glc (M00549)
  Galactonate degradation, De Ley-Doudoroff pathway, galactonate => glycerate-3P (M00552)
  Glycine cleavage system (M00621)
  Cytochrome o ubiquinol oxidase (M00417)
  Trehalose biosynthesis, D-glucose-1P => trehalose (M00565)
  Isoleucine biosynthesis, threonine => 2-oxobutanoate => isoleucine (M00570)
  F-type ATPase, prokaryotes and chloroplasts (M00157)
  Leucine biosynthesis, 2-oxoisovalerate => 2-oxoisocaproate (M00432)
  Fatty acid biosynthesis, elongation (M00083)
  Phosphatidylethanolamine (PE) biosynthesis, PA => PS => PE (M00093)
  CAM (Crassulacean acid metabolism), light (M00169)
  Arginine biosynthesis, ornithine => arginine (M00844)
  Glycogen biosynthesis, glucose-1P => glycogen/starch (M00854)
  Lipoic acid biosynthesis, plants and bacteria, octanoyl-ACP => dihydrolipoyl-E2/H (M00881)
  Pyrimidine deoxyribonucleotide biosynthesis, UDP => dTTP (M00938)
  Betaine degradation, bacteria, betaine => pyruvate (M00975)
  Proline degradation, proline => glutamate (M00970)
  Guanine ribonucleotide degradation, GMP => Urate (M00959)
  UDP-GlcNAc biosynthesis, prokaryotes, Fru-6P => UDP-GlcNAc (M00909)
  Adenine ribonucleotide degradation, AMP => Urate (M00958)
  Ectoine degradation, ectoine => aspartate (M00919)
  UDP-MurNAc biosynthesis, Fru-6P => UDP-MurNAc (M00995)
  GDP-L-Fuc biosynthesis, GDP-Man => GDP-L-Fuc (M01016)
  UDP-GlcA/GalA biosynthesis, UDP-Glc => UDP-GlcA => UDP-GalA (M00999)
  UDP-Galf biosynthesis, UDP-Glc => UDP-Galf (M01004)

Related pathways
  Glycolysis / Gluconeogenesis; Citrate cycle (TCA cycle); Pentose phosphate pathway; Pentose and glucuronate interconversions; Fructose and mannose metabolism; Galactose metabolism; Ascorbate and aldarate metabolism; Fatty acid biosynthesis; Fatty acid degradation; Mycolic acid biosynthesis; Ubiquinone and other terpenoid-quinone biosynthesis; Oxidative phosphorylation; Arginine biosynthesis; Purine metabolism; Pyrimidine metabolism; Alanine, aspartate and glutamate metabolism; Glycine, serine and threonine metabolism; Monobactam biosynthesis; Cysteine and methionine metabolism; Valine, leucine and isoleucine degradation; Valine, leucine and isoleucine biosynthesis; Lysine biosynthesis; Lysine degradation; Arginine and proline metabolism; Carbapenem biosynthesis; Histidine metabolism; Tyrosine metabolism; Phenylalanine metabolism; Chlorocyclohexane and chlorobenzene degradation; Benzoate degradation; Fluorobenzoate degradation; Furfural degradation; Tryptophan metabolism; Phenylalanine, tyrosine and tryptophan biosynthesis; Novobiocin biosynthesis; beta-Alanine metabolism; Taurine and hypotaurine metabolism; Phosphonate and phosphinate metabolism; Selenocompound metabolism; Cyanoamino acid metabolism; D-Amino acid metabolism; Glutathione metabolism; Starch and sucrose metabolism; Amino sugar and nucleotide sugar metabolism; Streptomycin biosynthesis; Polyketide sugar unit biosynthesis; Lipopolysaccharide biosynthesis; O-Antigen nucleotide sugar biosynthesis; O-Antigen repeat unit biosynthesis; Exopolysaccharide biosynthesis; Peptidoglycan biosynthesis; Teichoic acid biosynthesis; Glycerolipid metabolism; Inositol phosphate metabolism; Glycerophospholipid metabolism; Pyruvate metabolism; Xylene degradation; Toluene degradation; Chloroalkane and chloroalkene degradation; Naphthalene degradation; Aminobenzoate degradation; Glyoxylate and dicarboxylate metabolism; Nitrotoluene degradation; Propanoate metabolism; Styrene degradation; Butanoate metabolism; C5-Branched dibasic acid metabolism; One carbon pool by folate; Methane metabolism; Carbon fixation by Calvin cycle; Other carbon fixation pathways; Thiamine metabolism; Riboflavin metabolism; Vitamin B6 metabolism; Nicotinate and nicotinamide metabolism; Pantothenate and CoA biosynthesis; Biotin metabolism; Lipoic acid metabolism; Folate biosynthesis; Atrazine degradation; Porphyrin metabolism; Terpenoid backbone biosynthesis; Carotenoid biosynthesis; Pinene, camphor and geraniol degradation; Nitrogen metabolism; Sulfur metabolism; Caprolactam degradation; Degradation of flavonoids; Biosynthesis of various plant secondary metabolites; Biosynthesis of unsaturated fatty acids
